Histidine metabolism in an organism or community that the file does not name
Subsystem of bsubtilis-GEM (hollowjellyfish0405/GEM-Analysis-gapseq-AlphaGEM-Zebrafish), a genome-scale metabolic model of an organism or community that the file does not name. It holds 10 reactions and 17 genes.
The model file names no subsystems; reactions are grouped by the subsystem or pathway that their identifiers have in BiGG, VMH, KEGG or MetaCyc, so a group may be only a fragment of its pathway.

reaction | equation | compartment | EC | gene rule | PMID
phosphoribosylpyrophosphate synthetase | ATP + alpha-D-Ribose 5-phosphate <-> H+ + AMP + 5-Phospho-alpha-D-ribose 1-diphosphate | cytoplasm | 2.7.6.1 | P14193 | -
ATP phosphoribosyltransferase | ATP + 5-Phospho-alpha-D-ribose 1-diphosphate -> Diphosphate + 1-(5-Phosphoribosyl)-ATP | cytoplasm | 2.4.2.17 | O34520 | -
phosphoribosyl-ATP pyrophosphatase | H2O + 1-(5-Phosphoribosyl)-ATP -> H+ + Diphosphate + 1-(5-Phosphoribosyl)-AMP | cytoplasm | 3.6.1.31 | O34912 | -
phosphoribosyl-AMP cyclohydrolase | H2O + 1-(5-Phosphoribosyl)-AMP -> 1-(5-Phosphoribosyl)-5-[(5-phosphoribosylamino)methylideneamino]imidazole-4-carboxamide | cytoplasm | 3.5.4.19 | O34912 | -
1-(5-phosphoribosyl)-5-[(5-phosphoribosylamino)methylideneamino)imidazole-4-carboxamide isomerase | 1-(5-Phosphoribosyl)-5-[(5-phosphoribosylamino)methylideneamino]imidazole-4-carboxamide <-> 5-[(5-phospho-1-deoxyribulos-1-ylamino)methylideneamino]-1-(5-phosphoribosyl)imidazole-4-carboxamide | cytoplasm | - | O34727 or O35006 | -
Imidazole-glycerol-3-phosphate synthase | L-Glutamine + 5-[(5-phospho-1-deoxyribulos-1-ylamino)methylideneamino]-1-(5-phosphoribosyl)imidazole-4-carboxamide -> H+ + L-Glutamate + D-erythro-1-(Imidazol-4-yl)glycerol 3-phosphate + 5-Amino-1-(5-Phospho-D-ribosyl)imidazole-4-carboxamide | cytoplasm | 2.4.2.-, 4.1.3.-, 4.3.2. | (O34565 and O34727) or (P37528 and O34727) | -
histidinol-phosphate transaminase | L-Glutamate + 3-(Imidazol-4-yl)-2-oxopropyl phosphate -> 2-Oxoglutarate + L-Histidinol phosphate | cytoplasm | - | P17731 or Q795M6 or O31665 or P39148 or Q08792 or P53001 or Q08432 or P39643 | -
histidinol-phosphatase | H2O + L-Histidinol phosphate -> Phosphate + L-Histidinol | cytoplasm | 3.1.3.15 | O34683 | -
histidinol dehydrogenase | H2O + 2 Nicotinamide adenine dinucleotide + L-Histidinol -> 3 H+ + L-Histidine + 2 Nicotinamide adenine dinucleotide - reduced | cytoplasm | - | O34651 | -
imidazoleglycerol-phosphate dehydratase | D-erythro-1-(Imidazol-4-yl)glycerol 3-phosphate -> H2O + 3-(Imidazol-4-yl)-2-oxopropyl phosphate | cytoplasm | 4.2.1.19 | O34683 | -

Genes: O34520, O34651, O34683, P14193, O34912, O34727, O35006, P17731, Q795M6, O31665, P39148, Q08792, P53001, Q08432, P39643, O34565, P37528